One subsystem of Alcanivorax-pacificus (paromita98/RECONSTRUCTION-OF-GENOME-SCALE-METABOLIC-MODEL), a genome-scale metabolic model of Isoalcanivorax pacificus: 19 reactions and 8 genes.

- NAD + L-Malate <=> H+ + NADH + Oxaloacetate in the cytosol. (S)-malate:NAD+ oxidoreductase (EC 1.1.1.37), encoded by NZ_CP004387_1_1940457_1939480. KEGG R00342; MetaNetX MNXR101439.
- 2-Phospho-D-glycerate <=> H2O + Phosphoenolpyruvate in the cytosol. 2-phospho-D-glycerate hydro-lyase (phosphoenolpyruvate-forming) (EC 4.2.1.11), encoded by NZ_CP004387_1_2719934_2718657. KEGG R00658; MetaNetX MNXR97932.
- H2O + D-fructose-1,6-bisphosphate => Phosphate + D-fructose-6-phosphate in the cytosol. D-Fructose-1,6-bisphosphate 1-phosphohydrolase (EC 3.1.3.11), no gene assigned. KEGG R00762; MetaNetX MNXR106670.
- D-glucose-6-phosphate <=> D-fructose-6-phosphate in the cytosol. D-glucose-6-phosphate aldose-ketose-isomerase (EC 5.3.1.9), encoded by NZ_CP004387_1_2322326_2320737. KEGG R00771; MetaNetX MNXR106678.
- beta-D-Glucose 6-phosphate <=> D-fructose-6-phosphate in the cytosol. beta-D-Glucose 6-phosphate ketol-isomerase (EC 5.3.1.9), encoded by NZ_CP004387_1_2322326_2320737.
- D-fructose-1,6-bisphosphate <=> Glycerone-phosphate + Glyceraldehyde3-phosphate in the cytosol. D-fructose-1,6-bisphosphate D-glyceraldehyde-3-phosphate-lyase (glycerone-phosphate-forming) (EC 4.1.2.13, 4.1.2.7), no gene assigned. KEGG R01068; MetaNetX MNXR99459.
- Glyceraldehyde3-phosphate <=> Glycerone-phosphate in the cytosol. D-glyceraldehyde-3-phosphate aldose-ketose-isomerase (EC 5.3.1.1), encoded by NZ_CP004387_1_3704434_3703697. KEGG R01015; MetaNetX MNXR104918.
- Sedoheptulose 1,7-bisphosphate <=> Glycerone-phosphate + D-Erythrose4-phosphate in the cytosol. Sedoheptulose 1,7-bisphosphate D-glyceraldehyde-3-phosphate-lyase (EC 4.1.2.13, 4.1.2.7), no gene assigned. KEGG R01829; MetaNetX MNXR99461.
- D-fructose-1-phosphate <=> Glycerone-phosphate + D-Glyceraldehyde in the cytosol. D-Fructose 1-phosphate D-glyceraldehyde-3-phosphate-lyase (EC 4.1.2.13, 4.1.2.7), no gene assigned. KEGG R02568; MetaNetX MNXR99460.
- 1,6-di-O-phosphonato-beta-D-fructofuranose <=> Glycerone-phosphate + Glyceraldehyde3-phosphate in the cytosol. beta-D-fructose-1,6-bisphosphate D-glyceraldehyde-3-phosphate-lyase (glycerone-phosphate-forming) (EC 4.1.2.13, 4.1.2.7), no gene assigned.
- Phosphate + NAD + Glyceraldehyde3-phosphate <=> H+ + NADH + 1,3-Bisphospho-D-glycerate in the cytosol. D-Glyceraldehyde-3-phosphate:NAD+ oxidoreductase(phosphorylating) (EC 1.2.1.12), encoded by NZ_CP004387_1_178389_179402 or NZ_CP004387_1_2243394_2241985. KEGG R01061; MetaNetX MNXR100040.
- ATP + 3-Phosphoglycerate <=> ADP + 1,3-Bisphospho-D-glycerate in the cytosol. ATP:3-phospho-D-glycerate 1-phosphotransferase (EC 2.7.2.3), encoded by NZ_CP004387_1_179544_180698. KEGG R01512; MetaNetX MNXR102538.
- H2O + DPG => Phosphate + 2 H+ + 3-Phosphoglycerate in the cytosol. 2,3-bisphospho-D-glycerate 2-phosphohydrolase (EC 5.4.2.11, 3.1.3.13), encoded by NZ_CP004387_1_2409126_2409860.
- 2-Phospho-D-glycerate <=> 3-Phosphoglycerate in the cytosol. 2-Phospho-D-glycerate 2,3-phosphomutase (EC 5.4.2.11, 3.1.3.13), encoded by NZ_CP004387_1_2409126_2409860. KEGG R01518; MetaNetX MNXR102547.
- D-glucose-6-phosphate <=> beta-D-Glucose 6-phosphate in the cytosol. alpha-D-Glucose 6-phosphate ketol-isomerase (EC 5.3.1.9), encoded by NZ_CP004387_1_2322326_2320737.
- 3-Phospho-D-erythronate <=> H2O + Phosphoenol-4-deoxy-3-tetrulosonate in the cytosol. 3-Phospho-D-erythronate hydro-lyase (EC 4.2.1.11), encoded by NZ_CP004387_1_2719934_2718657. KEGG R04206; MetaNetX MNXR108733.
- 6-O-phosphonato-alpha-D-glucopyranose <=> 6-O-phosphonato-beta-D-fructofuranose in the cytosol. alpha-D-Glucose 6-phosphate ketol-isomerase (EC 5.3.1.9), encoded by NZ_CP004387_1_2322326_2320737.
- H2O + 1,6-di-O-phosphonato-beta-D-fructofuranose => Phosphate + 6-O-phosphonato-beta-D-fructofuranose in the cytosol. beta-D-Fructose 1,6-bisphosphate 1-phosphohydrolase (EC 3.1.3.11), no gene assigned.
- H2O + 1,6-di-O-phosphonato-beta-D-fructofuranose => Phosphate + D-fructose-6-phosphate in the cytosol. Fructose-bisphosphatase (EC 3.1.3.11), no gene assigned.

Subsystem: gluconeogenesis III